pyrimidine deoxyribonucleotides de novo biosynthesis I in Pseudomonas mandelii
Subsystem of Pseudomonas_mandelii (AuReMe/HoloInteract), a genome-scale metabolic model of Pseudomonas mandelii. It holds 8 reactions and 10 genes.

- CDP + a reduced thioredoxin → dCDP + an oxidized thioredoxin + H2O in the cytosol. ribonucleotide-diphosphate reductase subunit beta, encoded by (K3369_RS24000) or (K3369_RS23755).
- ATP + dCDP → ADP + dCTP in the cytosol. nucleoside-diphosphate kinase, encoded by K3369_RS25685.
- UDP + a reduced thioredoxin → dUDP + an oxidized thioredoxin + H2O in the cytosol. ribonucleotide-diphosphate reductase subunit beta, encoded by (K3369_RS24000) or (K3369_RS23755).
- ATP + dUDP → ADP + dUTP in the cytosol. nucleoside-diphosphate kinase, encoded by K3369_RS25685.
- dUTP + H2O → H+ + dUMP + diphosphate in the cytosol. nucleoside-triphosphate diphosphatase, encoded by (K3369_RS04120) or (K3369_RS00115) or (K3369_RS23610) or (K3369_RS08945).
- a 5,10-methylenetetrahydrofolate + dUMP → dTMP + a 7,8-dihydrofolate in the cytosol. thymidylate synthase, encoded by K3369_RS29985.
- ATP + dTMP → ADP + dTDP in the cytosol. dTMP kinase, encoded by (K3369_RS15440) or (K3369_RS08995).
- ATP + dTDP → dTTP + ADP in the cytosol. nucleoside-diphosphate kinase, encoded by K3369_RS25685.